Pantothenate and CoA biosynthesis in Spiribacter salinus M19-40
Subsystem of KBase model GCF_000319575.2, a genome-scale metabolic model of Spiribacter salinus M19-40. It holds 11 reactions and 7 genes.
The model file names no subsystems; reactions are grouped by the subsystem or pathway that their identifiers have in BiGG, VMH, KEGG or MetaCyc, so a group may be only a fragment of its pathway.

- ATP + PAN <=> ADP + H+ + 4-phosphopantothenate in the cytosol. ATP:pantothenate 4'-phosphotransferase (EC 2.7.1.33), encoded by SPISAL_RS07795.
- CTP + L-Cysteine + 4-phosphopantothenate => PPi + CMP + 2 H+ + (R)-4'-Phosphopantothenoyl-L-cysteine in the cytosol. (R)-4'-Phosphopantothenate:L-cysteine ligase (EC 6.3.2.5), encoded by SPISAL_RS01055.
- H+ + (R)-4'-Phosphopantothenoyl-L-cysteine => CO2 + Phosphopantetheine in the cytosol. N-[(R)-4'-Phosphopantothenoyl]-L-cysteine carboxy-lyase (EC 4.1.1.36), encoded by SPISAL_RS01055.
- ATP + Phosphopantetheine <=> PPi + Dephospho-CoA in the cytosol. ATP:pantetheine-4'-phosphate adenylyltransferase (EC 2.7.7.3), encoded by SPISAL_RS01100.
- ATP + Dephospho-CoA => ADP + CoA + H+ in the cytosol. ATP:dephospho-CoA 3'-phosphotransferase (EC 2.7.1.24), encoded by SPISAL_RS06865.
- ATP + L-Cysteine + 4-phosphopantothenate => PPi + AMP + 2 H+ + (R)-4'-Phosphopantothenoyl-L-cysteine in the cytosol. (R)-4'-Phosphopantothenate:L-cysteine ligase (EC 6.3.2.5, 6.3.2.51), encoded by SPISAL_RS01055.
- NADP + Pantoate <=> NADPH + H+ + 2-Dehydropantoate in the cytosol. (R)-Pantoate:NADP+ 2-oxidoreductase (EC 1.1.1.169), encoded by SPISAL_RS02590.
- H2O + 3-Methyl-2-oxobutanoate + 5-10-Methylenetetrahydrofolate <=> Tetrahydrofolate + 2-Dehydropantoate in the cytosol. 5,10-Methylenetetrahydrofolate:3-methyl-2-oxobutanoate hydroxymethyltransferase (EC 2.1.2.11), encoded by SPISAL_RS02675.
- NADPH + H+ + ALCTT <=> NADP + 2,3-Dihydroxy-isovalerate in the cytosol. 2,3-Dihydroxy-3-methylbutanoate:NADP+ oxidoreductase (isomerizing) (EC 1.1.1.86), encoded by SPISAL_RS02590.
- 2,3-Dihydroxy-isovalerate => H2O + 3-Methyl-2-oxobutanoate in the cytosol. 2,3-Dihydroxy-3-methylbutanoate hydro-lyase (EC 4.2.1.9), encoded by SPISAL_RS01570.
- CoA + apo-ACP => Adenosine 3-5-bisphosphate + ACP in the cytosol. CoA:apo-[acyl-carrier-protein] pantetheinephosphotransferase (EC 2.7.8.-, 2.7.8.7), no gene assigned.

Genes: SPISAL_RS01055, SPISAL_RS01570, SPISAL_RS06865, SPISAL_RS01100, SPISAL_RS07795, SPISAL_RS02590, SPISAL_RS02675